ROS detoxification in Enterococcus faecium E2071
Subsystem of AGORA2 Enterococcus faecium E2071, a genome-scale metabolic model of Enterococcus faecium E2071, version 2.01. It holds 3 reactions and 3 genes.

reaction | equation | compartment | EC | gene rule | PMID
Superoxide Dismutase | 2 H+ + 2 superoxide -> Hydrogen peroxide + O2 | cytosol | 1.15.1.1 | OKC_RS09880 | -
hydrogen peroxide reductase (thioredoxin) | Hydrogen peroxide + Reduced thioredoxin -> 2 H2O + Oxidized thioredoxin | cytosol | 1.11.1.7 | OKC_RS06965 | -
Hydrogen-Peroxide:Hydrogen-Peroxide Oxidoreductase Ec:1.11.1.6 | 2 Hydrogen peroxide -> 2 H2O + O2 | cytosol | 1.11.1.6 | OKC_RS06075 | -